Pathway: Thiamine metabolism - Ralstonia solanacearum UY031
KEGG pathway rsy00730
Organism: Ralstonia solanacearum UY031 (Prokaryotes > Bacteria > Betaproteobacteria > Ralstonia)
Derived from the reference map by orthology, which does not show that the pathway is active here.
Only part of this genome's gene assignments is listed here.
Class: Metabolism > Metabolism of cofactors and vitamins

Thiamine biosynthesis, prokaryotes, AIR (+ DXP/tyrosine) => TMP/TPP (module M00127, partly present)
(1) Sulfur-carrier protein => Adenylyl-[sulfur-carrier protein]. Reaction R07459.
(2) Adenylyl-[sulfur-carrier protein] => Thiocarboxy-[sulfur-carrier protein]. Reaction R07461.
(3) New starting compound: L-Tyrosine => Iminoglycine. Reaction R10246.
(4) 1-Deoxy-D-xylulose 5-phosphate + Iminoglycine + Thiocarboxy-[sulfur-carrier protein] => 2-[(2R,5Z)-2-Carboxy-4-methylthiazol-5(2H)-ylidene]ethyl phosphate. 1-Deoxy-D-xylulose 5-phosphate + Iminoglycine + Thiocarboxy-[sulfur-carrier protein] <=> 2-[(2R,5Z)-2-Carboxy-4-methylthiazol-5(2H)-ylidene]ethyl phosphate + Sulfur-carrier protein + 2 H2O (R10247, EC 2.8.1.10). Catalysed by thiazole synthase: RSUY_31400.
(5) 2-[(2R,5Z)-2-Carboxy-4-methylthiazol-5(2H)-ylidene]ethyl phosphate => 2-(2-Carboxy-4-methylthiazol-5-yl)ethyl phosphate. Reaction R09977.
(6) New starting compound: Aminoimidazole ribotide => 4-Amino-2-methyl-5-(phosphooxymethyl)pyrimidine. Aminoimidazole ribotide + S-Adenosyl-L-methionine <=> 4-Amino-2-methyl-5-(phosphooxymethyl)pyrimidine + 5'-Deoxyadenosine + L-Methionine + Formate + CO (R03472, EC 4.1.99.17). Catalysed by phosphomethylpyrimidine synthase: RSUY_31370.
(7) 4-Amino-2-methyl-5-(phosphooxymethyl)pyrimidine => 4-Amino-5-hydroxymethyl-2-methylpyrimidine diphosphate. ATP + 4-Amino-2-methyl-5-(phosphooxymethyl)pyrimidine <=> ADP + 4-Amino-5-hydroxymethyl-2-methylpyrimidine diphosphate (R04509, EC 2.7.4.7). Catalysed by hydroxymethylpyrimidine/phosphomethylpyrimidine kinase: thiD (RSUY_31440).
(8) 4-Amino-5-hydroxymethyl-2-methylpyrimidine diphosphate + 2-(2-Carboxy-4-methylthiazol-5-yl)ethyl phosphate => Thiamin monophosphate. 4-Amino-5-hydroxymethyl-2-methylpyrimidine diphosphate + 2-(2-Carboxy-4-methylthiazol-5-yl)ethyl phosphate <=> Thiamin monophosphate + Diphosphate + CO2 (R10712, EC 2.5.1.3). Catalysed by thiamine-phosphate pyrophosphorylase: thiE_1 (RSUY_31410).
(9) Thiamin monophosphate => Thiamin diphosphate. ATP + Thiamin monophosphate <=> ADP + Thiamin diphosphate (R00617, EC 2.7.4.16). Catalysed by thiamine-monophosphate kinase: thiL (RSUY_07070).

Thiamine salvage pathway, HMP/HET => TMP (module M00899, partly present)
(1) 5-(2-Hydroxyethyl)-4-methylthiazole => 4-Methyl-5-(2-phosphooxyethyl)thiazole. Reaction R04448.
(2) New starting compound: 4-Amino-5-hydroxymethyl-2-methylpyrimidine => 4-Amino-2-methyl-5-(phosphooxymethyl)pyrimidine. ATP + 4-Amino-5-hydroxymethyl-2-methylpyrimidine <=> ADP + 4-Amino-2-methyl-5-(phosphooxymethyl)pyrimidine (R03471, EC 2.7.1.49). Catalysed by hydroxymethylpyrimidine/phosphomethylpyrimidine kinase: thiD.
(3) 4-Amino-2-methyl-5-(phosphooxymethyl)pyrimidine => 4-Amino-5-hydroxymethyl-2-methylpyrimidine diphosphate. Reaction R04509 (thiD), as in step 7 of module M00127.
(4) 4-Amino-5-hydroxymethyl-2-methylpyrimidine diphosphate + 4-Methyl-5-(2-phosphooxyethyl)thiazole => Thiamin monophosphate. 4-Amino-5-hydroxymethyl-2-methylpyrimidine diphosphate + 4-Methyl-5-(2-phosphooxyethyl)thiazole <=> Diphosphate + Thiamin monophosphate (R03223, EC 2.5.1.3). Catalysed by thiamine-phosphate pyrophosphorylase: thiE_1.

Further reactions
- Thiamin monophosphate => Thiamine. Thiamin monophosphate + H2O <=> Thiamine + Orthophosphate (R02135, EC 3.1.3.1, 3.1.3.100). Catalysed by alkaline phosphatase: phoA_1 (RSUY_31460), phoA_2 (RSUY_31470); ribosome biogenesis GTPase / thiamine phosphate phosphatase: rsgA (RSUY_13590).
- Thiamin diphosphate => Thiamin monophosphate. Thiamin diphosphate + H2O <=> Thiamin monophosphate + Orthophosphate (R00615, EC 3.6.1.-). Catalysed by ribosome biogenesis GTPase / thiamine phosphate phosphatase: rsgA.
